One subsystem of AGORA2 Staphylococcus aureus subsp aureus MN8, a genome-scale metabolic model of Staphylococcus aureus subsp aureus MN8, version 2.01: 20 reactions and 19 genes.

reaction | equation | compartment | EC | gene rule | PMID
Deoxyribokinase | ATP + 2-deoxy-D-ribose → 2-deoxy-D-ribose 5-phosphate(2-) + ADP + H+ | cytosol | 2.7.1.15 | HMPREF0769_RS03525 | -
2-Deoxy-D-ribose-5-phosphate acetaldehyde-lyase | 2-deoxy-D-ribose 5-phosphate(2-) ⇌ Acetaldehyde + Glyceraldehyde 3-phosphate | cytosol | 4.1.2.4 | HMPREF0769_RS04175 or HMPREF0769_RS07675 | -
Transaldolase | Glyceraldehyde 3-phosphate + Sedoheptulose 7-phosphate ⇌ D-Erythrose 4-phosphate + D-Fructose 6-phosphate | cytosol | 2.2.1.2 | 548470.3.2648_41.peg | -
Sedoheptulose 1,7-bisphosphate D-glyceraldehyde-3-phosphate-lyase | Sedoheptulose 1,7-bisphosphate ⇌ Dihydroxyacetone phosphate + D-Erythrose 4-phosphate | cytosol | 4.1.2.13 | HMPREF0769_RS07740 or HMPREF0769_RS05215 | -
Transketolase | D-Erythrose 4-phosphate + D-xylulose 5-phosphate(2-) ⇌ D-Fructose 6-phosphate + Glyceraldehyde 3-phosphate | cytosol | 2.2.1.1 | 548470.3.482_42.peg | -
Transketolase | alpha-D-Ribose 5-phosphate + D-xylulose 5-phosphate(2-) ⇌ Glyceraldehyde 3-phosphate + Sedoheptulose 7-phosphate | cytosol | 2.2.1.1 | 548470.3.482_42.peg | -
ATPSedoheptulose 7-phosphate 1-phosphotransferase | ATP + Sedoheptulose 7-phosphate → ADP + H+ + Sedoheptulose 1,7-bisphosphate | cytosol | 2.7.1.11 | HMPREF0769_RS10600 | -
2-Deoxy-D-Ribose 1-Phosphate 1, 5-Phosphomutase Ec:5.4.2.7 | 2-Deoxy-D-ribose 1-phosphate ⇌ 2-deoxy-D-ribose 5-phosphate(2-) | cytosol | 5.4.2.7 | HMPREF0769_RS04170 | -
glucose 6-phosphate dehydrogenase | D-Glucose 6-phosphate + NADP+ → 6-phospho-D-glucono-1,5-lactone + H+ + NADPH | cytosol | - | HMPREF0769_RS11570 | -
6-Phosphogluconolactonase | 6-phospho-D-glucono-1,5-lactone + H2O → 6-Phospho-D-gluconate + H+ | cytosol | 3.1.1.31 | 548470.3.1964_32.peg | -
Phosphogluconate Dehydrogenase | 6-Phospho-D-gluconate + NADP+ → CO2 + NADPH + D-ribulose 5-phosphate(2-) | cytosol | 1.1.1.351, 1.1.1.44 | 548470.3.2310_18.peg | -
Ribulose 5-Phosphate 3-Epimerase | D-ribulose 5-phosphate(2-) ⇌ D-xylulose 5-phosphate(2-) | cytosol | 5.1.3.1 | HMPREF0769_RS13525 | -
Ribose-5-Phosphate Isomerase | alpha-D-Ribose 5-phosphate ⇌ D-ribulose 5-phosphate(2-) | cytosol | 5.3.1.6 | HMPREF0769_RS06630 | -
gluconokinase | ATP + D-gluconate → 6-Phospho-D-gluconate + ADP + H+ | cytosol | 2.7.1.12 | HMPREF0769_RS05740 | -
Phosphopentomutase | alpha-D-Ribose 1-phosphate ⇌ alpha-D-Ribose 5-phosphate | cytosol | 5.4.2.-, 5.4.2.2, 5.4.2.7 | HMPREF0769_RS04170 | -
Phosphoribosylpyrophosphate Synthetase | ATP + alpha-D-Ribose 5-phosphate ⇌ AMP + H+ + 5-Phospho-alpha-D-ribose 1-diphosphate | cytosol | 2.7.6.1 | HMPREF0769_RS02350 | -
Ribokinase | ATP + D-ribose → ADP + H+ + alpha-D-Ribose 5-phosphate | cytosol | 2.7.1.15 | HMPREF0769_RS03525 | -
D-Ribulokinase | ATP + D-ribulose → ADP + H+ + D-ribulose 5-phosphate(2-) | cytosol | 2.7.1.47 | HMPREF0769_RS02025 | -
L-ribulokinase (L-ribulose) | ATP + L-Ribulose → ADP + H+ + L-Ribulose 5-phosphate | cytosol | 2.7.1.16 | HMPREF0769_RS02025 | -
Xylitol Dehydrogenase (D-Xyulose-Forming) | NAD+ + xylitol ⇌ H+ + NADH + D-xylulose | cytosol | 1.1.1.9 | HMPREF0769_RS03625 or HMPREF0769_RS03600 | -

Subsystem: Pentose phosphate pathway